mitoMAP (repaired Mouse-GEM GPR patch) (james-os/Metabolic-pipeline): Mitochondrial transporters - uncharacterised
Organism: Mus musculus
24 reactions.

1. ASNtm Unknown amino acid carrier - L-Asparagine
   L-Asparagine [cytosol] ⇌ L-Asparagine [mitochondrion]
   Genes: unknown gene

2. r1437 Unknown amino acid carrier - L-Cysteine
   L-Cysteine [cytosol] ⇌ L-Cysteine [mitochondrion]
   Genes: unknown gene

3. GLNtm Unknown amino acid carrier - L-Glutamine
   L-Glutamine [cytosol] ⇌ L-Glutamine [mitochondrion]
   Genes: unknown gene

4. PROtm Unknown amino acid carrier - L-Proline
   L-Proline [cytosol] ⇌ L-Proline [mitochondrion]
   Genes: unknown gene

5. r1078 Unknown amino acid carrier - L-Tyrosine
   L-Tyrosine [cytosol] ⇌ L-Tyrosine [mitochondrion]
   Genes: unknown gene

6. r1436 Unknown amino acid carrier - L-Methionine
   L-Methionine [cytosol] ⇌ L-Methionine [mitochondrion]
   Genes: unknown gene

7. r1455 Unknown amino acid carrier - L-Phenylalanine
   L-Phenylalanine [cytosol] ⇌ L-Phenylalanine [mitochondrion]
   Genes: unknown gene

8. TRPtm mitoMap Unknown amino acid carrier - L-Tryptophan
   L-Tryptophan [cytosol] ⇌ L-Tryptophan [mitochondrion]
   Genes: unknown gene

9. GLYtm Unknown amino acid carrier - Glycine
   Glycine [cytosol] ⇌ Glycine [mitochondrion]
   Genes: unknown gene

10. ILEt5m Unknown amino acid carrier - L-Isoleucine
   L-Isoleucine [cytosol] ⇌ L-Isoleucine [mitochondrion]
   Genes: unknown gene

11. LEUt5m Unknown amino acid carrier - L-Leucine
   L-Leucine [cytosol] ⇌ L-Leucine [mitochondrion]
   Genes: unknown gene

12. VALt5m Unknown amino acid carrier - L-Valine
   L-Valine [cytosol] ⇌ L-Valine [mitochondrion]
   Genes: unknown gene

13. r1434 Unknown amino acid carrier - L-Alanine
   L-Alanine [cytosol] ⇌ L-Alanine [mitochondrion]
   Genes: unknown gene

14. r1435 Unknown amino acid carrier - L-Serine
   L-Serine [cytosol] ⇌ L-Serine [mitochondrion]
   Genes: unknown gene

15. r1440 Unknown amino acid carrier - L-Threonine
   L-Threonine [cytosol] ⇌ L-Threonine [mitochondrion]
   Genes: unknown gene

16. BALAtmr Beta-alanine reversible mitochondrial transport (diffusion)
   beta-Alanine [cytosol] ⇌ beta-Alanine [mitochondrion]
   Genes: unknown gene

17. UREAtm Urea transport
   Urea [cytosol] ⇌ Urea [mitochondrion]
   Genes: unknown gene

18. FUMtmB mitoMap Fumarate transport
   1.64 Proton Motive Force [cytosol] + Fumarate [mitochondrion] → 1.64 Proton Motive Force [mitochondrion] + Fumarate [cytosol]
   Genes: unknown gene

19. BHBtmB mitoMap (R)-3-Hydroxybutanoate mitochondrial transport
   0.82 Proton Motive Force [mitochondrion] + (R)-3-Hydroxybutanoate [cytosol] ⇌ 0.82 Proton Motive Force [cytosol] + (R)-3-Hydroxybutanoate [mitochondrion]
   Genes: unknown gene

20. PPAtmB mitoMap Propanoate mitochondrial transport
   0.82 Proton Motive Force [mitochondrion] + Propanoate [cytosol] ⇌ 0.82 Proton Motive Force [cytosol] + Propanoate [mitochondrion]
   Genes: unknown gene

21. BUTt2mB mitoMap Butyrate mitochondrial transport
   0.82 Proton Motive Force [mitochondrion] + Butanoic acid [cytosol] ⇌ 0.82 Proton Motive Force [cytosol] + Butanoic acid [mitochondrion]
   Genes: unknown gene

22. FORt2mB mitoMap Formate mitochondrial transport
   0.82 Proton Motive Force [cytosol] + Formate [mitochondrion] ⇌ 0.82 Proton Motive Force [mitochondrion] + Formate [cytosol]
   Genes: unknown gene

23. r0962B mitoMap Folate mitochondrial transport
   0.82 Proton Motive Force [mitochondrion] + Folate [cytosol] ⇌ 0.82 Proton Motive Force [cytosol] + Folate [mitochondrion]
   Genes: unknown gene

24. CHLtmB mitoMap Choline mitochondrial transport
   0.82 Proton Motive Force [cytosol] + Choline [cytosol] ⇌ 0.82 Proton Motive Force [mitochondrion] + Choline [mitochondrion]
   Genes: unknown gene